Pathway: Betalain biosynthesis - Hymenobacter sp. NBH84
KEGG pathway hyme00965
Organism: Hymenobacter sp. NBH84
The steps and any description are KEGG's general ones. This genome's genes are matched to them by orthology.
Only part of this genome's gene assignments is listed here.
Class: Metabolism > Biosynthesis of other secondary metabolites

Reactions
3,4-Dihydroxy-L-phenylalanine => 4,5-seco-Dopa. 3,4-Dihydroxy-L-phenylalanine + Oxygen <=> 4,5-seco-Dopa (R08836, EC 1.13.11.-). Catalysed by 4,5-DOPA dioxygenase extradiol: ygiD (F1C16_09475).
